One subsystem of halo_keggmodel_1 (Halo-GEM), a genome-scale metabolic model of an organism that the file does not name: 15 reactions and 18 genes.

- NAD+ + CoA + 3-Oxopropanoate <=> NADH + CO2 + Acetyl-CoA + H+ in the system. 3-Oxopropanoate:NAD+ oxidoreductase (decarboxylating, CoA-acetylating) (EC 1.2.1.18, 1.2.1.27), encoded by g1455 or g1505 or g0884 or g0820. Included by getKEGGModelFromOrganism (using HMMs)
- NADP+ + CoA + 3-Oxopropanoate <=> NADPH + CO2 + Acetyl-CoA + H+ in the system. 3-Oxopropanoate:NADP+ oxidoreductase (decarboxylating, CoA-acetylating) (EC 1.2.1.18), encoded by g1455 or g1505 or g0884 or g0820. Included by getKEGGModelFromOrganism (using HMMs)
- D-Glyceraldehyde 3-phosphate <=> Glycerone phosphate in the system. D-glyceraldehyde-3-phosphate aldose-ketose-isomerase (EC 5.3.1.1), encoded by g2289. Included by getKEGGModelFromOrganism (using HMMs)
- H2O + Inositol 1-phosphate => Orthophosphate + myo-Inositol in the system. 1D-myo-inositol 1-phosphate phosphohydrolase (EC 3.1.3.25), encoded by g0021 or g2814 or g2617. Included by getKEGGModelFromOrganism (using HMMs)
- NAD+ + myo-Inositol <=> NADH + H+ + 2,4,6/3,5-Pentahydroxycyclohexanone in the system. myo-Inositol:NAD+ 2-oxidoreductase (EC 1.1.1.18), encoded by g2881 or g1504 or g1514. Included by getKEGGModelFromOrganism (using HMMs)
- 2,4,6/3,5-Pentahydroxycyclohexanone <=> H2O + 3D-3,5/4-Trihydroxycyclohexane-1,2-dione in the system. 2,4,6/3,5-Pentahydroxycyclohexanone hydro-lyase (EC 4.2.1.44), encoded by g1506. Included by getKEGGModelFromOrganism (using HMMs)
- H2O + 3D-3,5/4-Trihydroxycyclohexane-1,2-dione <=> 5-Deoxy-D-glucuronate in the system. 3D-(3,5/4)-trihydroxycyclohexane-1,2-dione acylhydrolase (decyclizing) (EC 3.7.1.22), encoded by g1507. Included by getKEGGModelFromOrganism (using HMMs)
- 5-Deoxy-D-glucuronate <=> 2-Deoxy-5-keto-D-gluconic acid in the system. 5-deoxy-D-glucuronate aldose-ketose-isomerase (EC 5.3.1.30), encoded by g1515. Included by getKEGGModelFromOrganism (using HMMs)
- ATP + 2-Deoxy-5-keto-D-gluconic acid <=> ADP + 2-Deoxy-5-keto-D-gluconic acid 6-phosphate in the system. ATP:5-dehydro-2-deoxy-D-gluconate 6-phosphotransferase (EC 2.7.1.92), encoded by g1508. Included by getKEGGModelFromOrganism (using HMMs)
- NADP+ + scyllo-Inositol <=> NADPH + H+ + 2,4,6/3,5-Pentahydroxycyclohexanone in the system. scyllo-inositol:NADP+ oxidoreductase (EC 1.1.1.371, 1.1.1.-), encoded by g0623. Included by getKEGGModelFromOrganism (using HMMs)
- H2O + myo-Inositol 4-phosphate <=> Orthophosphate + myo-Inositol in the system. 1D-myo-inositol 4-phosphate phosphohydrolase (EC 3.1.3.25), encoded by g0021 or g2814 or g2617. Included by getKEGGModelFromOrganism (using HMMs)
- H2O + 1D-myo-Inositol 3-phosphate <=> Orthophosphate + myo-Inositol in the system. 1D-myo-inositol 3-phosphate phosphohydrolase (EC 3.1.3.25), encoded by g0021 or g2814 or g2617. Included by getKEGGModelFromOrganism (using HMMs)
- CTP + 1D-myo-Inositol 3-phosphate => Diphosphate + CDP-1L-myo-inositol in the system. CTP:1L-myo-inositol 1-phosphate cytidylyltransferase (EC 2.7.7.74), encoded by g2943 or g0893. Included by getKEGGModelFromOrganism (using HMMs)
- 1D-myo-Inositol 3-phosphate + CDP-1L-myo-inositol => CMP + Bis(1L-myo-inositol)-3,1'-phosphate 1-phosphate in the system. CDP-1L-myo-inositol:1L-myo-inositol 1-phosphate myo-inositolphosphotransferase (EC 2.7.8.34), encoded by g2943 or g0893. Included by getKEGGModelFromOrganism (using HMMs)
- NAD+ + 1D-chiro-Inositol <=> NADH + H+ + 1-Keto-D-chiro-inositol in the system. 1D-chiro-inositol:NAD+ oxidoreductase (EC 1.1.1.369), encoded by g2881 or g1504 or g1514. Included by getKEGGModelFromOrganism (using HMMs)

Genes: g1455, g1505, g0884, g0820, g2289, g2881, g1504, g1514, g0021, g2814, g2617, g1506, g1508, g1515, g1507, g2943, g0893, g0623

Subsystem: Inositol phosphate metabolism